reduced_model_S35 (LewisLabUCSD/iCHO3K): FATTY ACID METABOLISM (part 5 of 9)
Organism: an organism or community that the file does not name
1377 reactions and 131 genes.

635. transport into the mitochondria (carnitine) (LNLNCACRNt)
   alpha-linolenyl carnitine [cytosol] => alpha-linolenyl carnitine [mitochondrion]
   Genes: Slc25a20

636. carnitine transferase (LNLNCACPT2)
   coenzyme a + alpha-linolenyl carnitine => l-carnitine + (9Z,12Z,15Z-Octadecatrienoyl) coenzyme A  (mitochondrion)
   Genes: Cpt2

637. 3-hydroxyacyl-CoA dehydratase (n-3,C18:3) (3HAD183n3m)
   h2o + (9Z,12Z,15Z-Octadecatrienoyl) coenzyme A <=> (S)-3-hyroxy-(9Z,12Z,15Z)-octadecatrienoyl-CoA  (mitochondrion)
   Genes: Hadha

638. 3-hydroxyacyl-CoA dehydrogenase (n-3,C18:3) (3HDH183n3m)
   nicotinamide adenine dinucleotide + (S)-3-hyroxy-(9Z,12Z,15Z)-octadecatrienoyl-CoA => proton + nicotinamide adenine dinucleotide - reduced + 3-oxo-(9Z,12Z,15Z)-octadecatrienoyl-CoA  (mitochondrion)
   Genes: Hadha

639. acetyl-CoA C-acyltransferase (n-3,C18:3) (ACACT183n3m)
   coenzyme a + 3-oxo-(9Z,12Z,15Z)-octadecatrienoyl-CoA => acetyl-coa + (7Z,10Z,13Z)-hexadecatrienoyl-CoA  (mitochondrion)
   Genes: Acaa2 or Hadhb

640. acyl-CoA dehydrogenase (n-3,C16:3) (ACOAD163n3m)
   flavin adenine dinucleotide oxidized + (7Z,10Z,13Z)-hexadecatrienoyl-CoA => flavin adenine dinucleotide reduced + 2,7,10,13-hexadecatetraenoyl coenzyme a  (mitochondrion)
   Genes: Acadl or Acadvl or Acad9

641. 3-hydroxyacyl-CoA dehydratase (n-3,C16:3) (3HAD163n3m)
   h2o + 2,7,10,13-hexadecatetraenoyl coenzyme a <=> (S)-3-hydroxy-(7Z,10Z,13Z)-hexadecatrienoyl-CoA  (mitochondrion)
   Genes: Hadha

642. 3-hydroxyacyl-CoA dehydrogenase (n-3,C16:3) (3HDH163n3m)
   nicotinamide adenine dinucleotide + (S)-3-hydroxy-(7Z,10Z,13Z)-hexadecatrienoyl-CoA => proton + nicotinamide adenine dinucleotide - reduced + 3-oxo-(7Z,10Z,13Z)-hexadecatrienoyl-CoA  (mitochondrion)
   Genes: Hadha

643. acetyl-CoA C-acyltransferase (n-3,C16:3) (ACACT163n3m)
   coenzyme a + 3-oxo-(7Z,10Z,13Z)-hexadecatrienoyl-CoA => acetyl-coa + cis,cis,cis-5,8,11-tetradecatrienoyl-coa  (mitochondrion)
   Genes: Acaa2 or Hadhb

644. acyl-CoA dehydrogenase (n-3,C14:3) (ACOAD143n3m)
   flavin adenine dinucleotide oxidized + cis,cis,cis-5,8,11-tetradecatrienoyl-coa => flavin adenine dinucleotide reduced + (2Z,5Z,8Z,11Z)-tetradecatetraenoyl-CoA  (mitochondrion)
   Genes: Acadm or Acadl

645. 3-hydroxyacyl-CoA dehydratase (n-3,C14:3) (3HAD143n3m)
   h2o + (2Z,5Z,8Z,11Z)-tetradecatetraenoyl-CoA <=> (S)-3-hydroxy-(5Z,8Z,11Z)-tetradecatrienoyl-CoA  (mitochondrion)
   Genes: Hadha

646. 3-hydroxyacyl-CoA dehydrogenase (n-3,C14:3) (3HDH143n3m)
   nicotinamide adenine dinucleotide + (S)-3-hydroxy-(5Z,8Z,11Z)-tetradecatrienoyl-CoA => proton + nicotinamide adenine dinucleotide - reduced + 3-oxo-(5Z,8Z,11Z)-tetradecatrienoyl-CoA  (mitochondrion)
   Genes: Hadha

647. acetyl-CoA C-acyltransferase (n-3,C14:3) (ACACT143n3m)
   coenzyme a + 3-oxo-(5Z,8Z,11Z)-tetradecatrienoyl-CoA => acetyl-coa + cis,cis,cis-3,6,9-dodecatrienoyl-coa  (mitochondrion)
   Genes: Acaa2 or Hadhb

648. Dodecenoyl-CoA isomerase (n-3,C12:3) (DDCI123n3m)
   (2e,6z,9z)-dodecatrienoyl-coa <=> cis,cis,cis-3,6,9-dodecatrienoyl-coa  (mitochondrion)
   Genes: Eci2 or Eci1

649. Hydrolysis of 7, 10, 13-Hexadecatrienoylcoa to 7, 10, 13-Hexadecatrienoic Acid (HEXDTRm)
   h2o + (7Z,10Z,13Z)-hexadecatrienoyl-CoA => coenzyme a + proton + (z,z,z)-7,10,13-hexadecatrienoic acid  (mitochondrion)
   Genes: Acot7 or LOC100761464 or Acot13

650. Enoyl Coenzyme A Hydratase (HMR_3426)
   8 h2o + 8 coenzyme a + 8 nicotinamide adenine dinucleotide + 5 flavin adenine dinucleotide oxidized + (9Z,12Z,15Z-Octadecatrienoyl) coenzyme A => 9 acetyl-coa + 8 proton + 8 nicotinamide adenine dinucleotide - reduced + 5 flavin adenine dinucleotide reduced  (mitochondrion)
   Genes: Hsd17b10 or Acadvl or Acadl or Acadm or Echs1 or Hadhb or Acaa2 or Acad9

651. carnitine O-palmitoyltransferase (LNLNCGCPT1)
   l-carnitine + gamma-linolenoyl-coa <=> coenzyme a + gamma-linolenyl carnitine  (cytosol)
   Genes: Cpt1c or Cpt1b or Cpt1a

652. transport into the mitochondria (carnitine) (LNLNCGCRNt)
   gamma-linolenyl carnitine [cytosol] => gamma-linolenyl carnitine [mitochondrion]
   Genes: Slc25a20

653. carnitine transferase (LNLNCGCPT2)
   coenzyme a + gamma-linolenyl carnitine => l-carnitine + gamma-linolenoyl-coa  (mitochondrion)
   Genes: Cpt2

654. carnitine O-palmitoyltransferase (NRVNCCPT1)
   l-carnitine + nervonyl coenzyme a <=> coenzyme a + nervonyl carnitine; cis-15-tetracosenoyl carnitin 24:1 cis,  (cytosol)
   Genes: Cpt1c or Cpt1b or Cpt1a

655. transport into the mitochondria (carnitine) (NRVNCCRNt)
   nervonyl carnitine; cis-15-tetracosenoyl carnitin 24:1 cis, [cytosol] => nervonyl carnitine; cis-15-tetracosenoyl carnitin 24:1 cis, [mitochondrion]
   Genes: Slc25a20

656. carnitine transferase (NRVNCCPT2)
   coenzyme a + nervonyl carnitine; cis-15-tetracosenoyl carnitin 24:1 cis, => l-carnitine + nervonyl coa; (z)-tetracos-15-enoyl coa  (mitochondrion)
   Genes: Cpt2

657. transport of 11-octadecenoyl carnitine into the mitochondrial matrix (OCD11COACPT1)
   l-carnitine + cis-vaccenoyl CoA <=> coenzyme a + 11-octadecenoyl carnitine  (cytosol)
   Genes: Cpt1a or Cpt1b or Cpt1c

658. transport of 11-octadecenoyl carnitine into the mitochondrial matrix (OCD11CRNCACT)
   11-octadecenoyl carnitine [cytosol] <=> 11-octadecenoyl carnitine [mitochondrion]
   Genes: Slc25a20

659. transport of 11-octadecenoyl carnitine into the mitochondrial matrix (OCD11CRNCPT2)
   coenzyme a + 11-octadecenoyl carnitine => l-carnitine + cis-vaccenoyl CoA  (mitochondrion)
   Genes: Cpt2

660. carnitine fatty-acyl transferase (PTDCACRNCPT1)
   l-carnitine + pentadecanoyl coenzyme a <=> coenzyme a + pendtadenoyl carnitine  (cytosol)
   Genes: Cpt1a or Cpt1b or Cpt1c

661. pentadecanoate transport into the mitochondria (PTDCACRNt)
   pendtadenoyl carnitine [cytosol] => pendtadenoyl carnitine [mitochondrion]
   Genes: Slc25a20

662. pentadecanoate transport into the mitochondria (PTDCACRNCPT2)
   coenzyme a + pendtadenoyl carnitine => l-carnitine + pentadecanoyl coenzyme a  (mitochondrion)
   Genes: Cpt2

663. Malonylcoa->Malonylcarnitine (r0431)
   proton + l-carnitine + malonyl coa c24h33n7o19p3s <=> coenzyme a + Malonylcarnitine  (cytosol)
   Genes: Cpt1b or Cpt1a or Cpt1c or Cpt2

664. carnitine fatty-acyl transferase (RTOTAL2CRNCPT1)
   l-carnitine + rtotal2coa c <=> coenzyme a + rtotal2crn  (cytosol)
   Genes: Cpt1c or Cpt1b or Cpt1a

665. R group transport into the mitochondria (RTOTAL2CRNt)
   rtotal2crn [cytosol] => rtotal2crn [mitochondrion]
   Genes: Slc25a20

666. R group transport into the mitochondria (RTOTAL2CRNCPT2)
   coenzyme a + rtotal2crn => l-carnitine + rtotal2coa  (mitochondrion)
   Genes: Cpt2

667. carnitine fatty-acyl transferase (RTOTAL3CRNCPT1)
   l-carnitine + rtotal3coa c <=> coenzyme a + rtotal3crn c  (cytosol)
   Genes: Cpt1c or Cpt1b or Cpt1a

668. R group transport into the mitochondria (RTOTAL3CRNt)
   rtotal3crn c [cytosol] => rtotal3crn c [mitochondrion]
   Genes: Slc25a20

669. R group transport into the mitochondria (RTOTAL3CRNCPT2)
   coenzyme a + rtotal3crn c => l-carnitine + rtotal3coa c  (mitochondrion)
   Genes: Cpt2

670. carnitine fatty-acyl transferase (RTOTALCRNCPT1)
   rtotalcoa c + l-carnitine <=> coenzyme a + rtotalcrn  (cytosol)
   Genes: Cpt1c or Cpt1b or Cpt1a

671. R group transport into the mitochondria (RTOTALCRNt)
   rtotalcrn [cytosol] => rtotalcrn [mitochondrion]
   Genes: Slc25a20

672. R group transport into the mitochondria (RTOTALCRNCPT2)
   coenzyme a + rtotalcrn => l-carnitine + rtotalcoa  (mitochondrion)
   Genes: Cpt2

673. carnitine O-palmitoyltransferase (STRDNCCPT1)
   l-carnitine + stearidonyl coenzyme a <=> coenzyme a + stearidonyl carnitine  (cytosol)
   Genes: Cpt1c or Cpt1b or Cpt1a

674. transport into the mitochondria (carnitine) (STRDNCCRNt)
   stearidonyl carnitine [cytosol] => stearidonyl carnitine [mitochondrion]
   Genes: Slc25a20

675. carnitine transferase (STRDNCCPT2)
   coenzyme a + stearidonyl carnitine => l-carnitine + stearidonyl coenzyme a  (mitochondrion)
   Genes: Cpt2

676. carnitine O-palmitoyltransferase (TETPENT3CPT1)
   l-carnitine + tetracosapentaenoyl coenzyme a, n-3 <=> coenzyme a + tetracosapentaenoyl carnitine 3  (cytosol)
   Genes: Cpt1c or Cpt1b or Cpt1a

677. transport into the mitochondria (carnitine) (TETPENT3CRNt)
   tetracosapentaenoyl carnitine 3 [cytosol] => tetracosapentaenoyl carnitine 3 [mitochondrion]
   Genes: Slc25a20

678. carnitine transferase (TETPENT3CPT2)
   coenzyme a + tetracosapentaenoyl carnitine 3 => l-carnitine + tetracosapentaenoyl coenzyme a, n-3  (mitochondrion)
   Genes: Cpt2

679. carnitine O-palmitoyltransferase (TETPENT6CPT1)
   l-carnitine + tetracosapentaenoyl coenzyme a, n-6 <=> coenzyme a + tetracosapentaenoyl carnitine 6  (cytosol)
   Genes: Cpt1c or Cpt1b or Cpt1a

680. transport into the mitochondria (carnitine) (TETPENT6CRNt)
   tetracosapentaenoyl carnitine 6 [cytosol] => tetracosapentaenoyl carnitine 6 [mitochondrion]
   Genes: Slc25a20

681. carnitine transferase (TETPENT6CPT2)
   coenzyme a + tetracosapentaenoyl carnitine 6 => l-carnitine + tetracosapentaenoyl coenzyme a, n-6  (mitochondrion)
   Genes: Cpt2

682. acyl-CoA dehydrogenase (n-6,C24:5) (ACOAD245n6m)
   flavin adenine dinucleotide oxidized + tetracosapentaenoyl coenzyme a, n-6 => flavin adenine dinucleotide reduced + (6Z,9Z,12Z,15Z)-tetracosahexaenoyl-CoA  (mitochondrion)
   Genes: Acadvl

683. 3-hydroxyacyl-CoA dehydratase (n-6,C24:5) (3HAD245n6m)
   h2o + (6Z,9Z,12Z,15Z)-tetracosahexaenoyl-CoA <=> (S)-3-hydroxy-(6Z,9Z,12Z,15Z,18Z)-tetracosapentaenoyl-CoA  (mitochondrion)
   Genes: Hadha

684. 3-hydroxyacyl-CoA dehydrogenase (n-6,C24:5) (3HDH245n6m)
   nicotinamide adenine dinucleotide + (S)-3-hydroxy-(6Z,9Z,12Z,15Z,18Z)-tetracosapentaenoyl-CoA => proton + nicotinamide adenine dinucleotide - reduced + (6Z,9Z,12Z,15Z,18Z)-3-oxotetracosapentaenoyl-CoA(4-)  (mitochondrion)
   Genes: Hadha

685. acetyl-CoA C-acyltransferase (n-6,C24:5) (ACACT245n6m)
   coenzyme a + (6Z,9Z,12Z,15Z,18Z)-3-oxotetracosapentaenoyl-CoA(4-) => acetyl-coa + docosa-4,7,10,13,16-pentaenoyl coenzyme a  (mitochondrion)
   Genes: Acaa2 or Hadhb

686. carnitine O-palmitoyltransferase (TETTET6CPT1)
   l-carnitine + tetracosatetraenoyl coenzyme a <=> coenzyme a + tetracosatetraenoyl carnitine  (cytosol)
   Genes: Cpt1c or Cpt1b or Cpt1a

687. transport into the mitochondria (carnitine) (TETTET6CRNt)
   tetracosatetraenoyl carnitine [cytosol] => tetracosatetraenoyl carnitine [mitochondrion]
   Genes: Slc25a20

688. carnitine transferase (TETTET6CPT2)
   coenzyme a + tetracosatetraenoyl carnitine => l-carnitine + tetracosatetraenoyl coenzyme a  (mitochondrion)
   Genes: Cpt2

689. acyl-CoA dehydrogenase (n-6,C24:4) (ACOAD244n6m)
   flavin adenine dinucleotide oxidized + tetracosatetraenoyl coenzyme a => flavin adenine dinucleotide reduced + 2-trans-9,12,15,18-all-cis-tetracosapentaenoyl-coa  (mitochondrion)
   Genes: Acadvl

690. 3-hydroxyacyl-CoA dehydratase (n-6,C24:4) (3HAD244n6m)
   h2o + 2-trans-9,12,15,18-all-cis-tetracosapentaenoyl-coa <=> 3(s)-hydroxy-tetracosa-12,15,18,21-all-cis-tetraenoyl-coa  (mitochondrion)
   Genes: Hadha

691. 3-hydroxyacyl-CoA dehydrogenase (n-6,C24:4) (3HDH244n6m)
   nicotinamide adenine dinucleotide + 3(s)-hydroxy-tetracosa-12,15,18,21-all-cis-tetraenoyl-coa => proton + nicotinamide adenine dinucleotide - reduced + 3-oxo-tetracosa-9,12,15,18-all-cis-tetraenoyl-coa  (mitochondrion)
   Genes: Hadha

692. acetyl-CoA C-acyltransferase (n-6,C24:4) (ACACT244n6m)
   coenzyme a + 3-oxo-tetracosa-9,12,15,18-all-cis-tetraenoyl-coa => acetyl-coa + adrenyl coenzyme a  (mitochondrion)
   Genes: Acaa2 or Hadhb

693. carnitine O-palmitoyltransferase (TMNDNCCPT1)
   l-carnitine + timnodonyl coenzyme a <=> coenzyme a + O-timnodonyl-L-carnitine  (cytosol)
   Genes: Cpt1b or Cpt1a or Cpt1c or Cpt2

694. transport into the mitochondria (carnitine) (TMNDNCCRNt)
   O-timnodonyl-L-carnitine [cytosol] => O-timnodonyl-L-carnitine [mitochondrion]
   Genes: Slc25a20

695. carnitine transferase (TMNDNCCPT2)
   coenzyme a + O-timnodonyl-L-carnitine => l-carnitine + timnodonyl coenzyme a  (mitochondrion)
   Genes: Cpt2

696. acyl-CoA thioesterase (C18:32) (HMR_0350)
   h2o + (9Z,12Z,15Z-Octadecatrienoyl) coenzyme A => proton + coenzyme a + alpha-linolenic acid, c18:3, n-3  (cytosol)
   Genes: Acot7 or Acot11 or Acot13 or LOC100773433

697. fatty-acid--CoA ligase (FACOAL1832), EC 6.2.1.3
   atp c10h12n5o13p3 + coenzyme a + alpha-linolenic acid, c18:3, n-3 => amp c10h12n5o7p + diphosphate + (9Z,12Z,15Z-Octadecatrienoyl) coenzyme A  (cytosol)
   Genes: Acsl1 or Acsl3 or Acsbg1 or Acsl4 or Acsl6 or LOC100772169 or Acsbg2 or Acsl5 or LOC100773414 or Slc27a3

698. HMR 2472 (HMR_2472)
   proton + o2 + nicotinamide adenine dinucleotide phosphate - reduced + (9Z,12Z,15Z-Octadecatrienoyl) coenzyme A => 2 h2o + nicotinamide adenine dinucleotide phosphate + stearidonyl coenzyme a  (cytosol)
   Genes: Fads2 or Fads1 or Fads3

699. fatty-acid--CoA ligase (FACOAL184)
   atp c10h12n5o13p3 + coenzyme a + stearidonic acid c18:4, n-3 <=> amp c10h12n5o7p + diphosphate + stearidonyl coenzyme a  (cytosol)
   Genes: Acsl1 or Acsl3 or Acsbg1 or Acsl4 or Acsl6 or LOC100772169 or Acsbg2 or Acsl5 or LOC100773414 or Slc27a3

700. acyl-CoA thioesterase (C18:4) (HMR_0354)
   h2o + stearidonyl coenzyme a => proton + coenzyme a + stearidonic acid c18:4, n-3  (cytosol)
   Genes: Acot7 or Acot11 or Acot13 or LOC100773433

701. Long-Chain-Fatty-Acid---Coa Ligase (r1254)
   atp c10h12n5o13p3 + 8 proton + coenzyme a + stearidonic acid c18:4, n-3 => amp c10h12n5o7p + diphosphate + stearoyl-coa (n-c18:0coa)  (cytosol)
   Genes: Slc27a1 or Slc27a4 or Acsl4 or Acsl3 or Acsbg2 or Slc27a2 or Acsl1 or Acsl6 or Acsl5 or Acsbg1 or Slc27a3

702. Stearoyl Coenzyme A 9-Desaturase (HMR_2296)
   proton + o2 + nicotinamide adenine dinucleotide phosphate - reduced + stearoyl-coa (n-c18:0coa) => 2 h2o + nicotinamide adenine dinucleotide phosphate + (7Z)-octadecenoyl-CoA  (cytosol)
   Genes: LOC100750890 or Scd5

703. Palmitoyl Coenzyme A Hydrolase (HMR_0272)
   h2o + (7Z)-octadecenoyl-CoA => proton + coenzyme a + 7z-octadecenoic acid  (cytosol)
   Genes: LOC100753222 or LOC100753824 or Acot7 or Baat or LOC100756541 or Them5 or Them4 or LOC100772859 or LOC100773433 or LOC118238884

704. Long-Chain-Fatty-Acid Coenzyme A Ligase (HMR_0271)
   atp c10h12n5o13p3 + coenzyme a + 7z-octadecenoic acid <=> amp c10h12n5o7p + diphosphate + 13z-octadecenoyl coenzyme a  (cytosol)
   Genes: Acsl4 or Acsbg1 or Acsl3 or Acsbg2 or Slc27a2 or Acsl1 or Acsl6 or Acsl5

705. Long-Chain-Fatty-Acid Coenzyme A Ligase (HMR_0255)
   atp c10h12n5o13p3 + coenzyme a + 13z-octadecenoic acid <=> amp c10h12n5o7p + diphosphate + 13z-octadecenoyl coenzyme a  (cytosol)
   Genes: Acsl4 or Acsbg1 or Acsl3 or Acsbg2 or Slc27a2 or Acsl1 or Acsl6 or Acsl5

706. Palmitoyl Coenzyme A Hydrolase (HMR_0256)
   h2o + 13z-octadecenoyl coenzyme a => proton + coenzyme a + 13z-octadecenoic acid  (cytosol)
   Genes: LOC100753222 or LOC100753824 or Acot7 or Baat or LOC100756541 or Them5 or Them4 or LOC100772859 or LOC100773433 or LOC118238884

707. Very-Long-Chain 3-Oxoacyl Coenzyme A Synthase (HMR_2347)
   proton + malonyl coa c24h33n7o19p3s + (7Z)-octadecenoyl-CoA => co2 + coenzyme a + (9Z)-3-oxoicosenoyl-CoA(4-)  (cytosol)
   Genes: Elovl5 or Elovl1 or Elovl4 or Elovl3 or Elovl7 or LOC100763438 or Elovl2

708. Very-Long-Chain 3-Oxoacyl Coenzyme A Reductase (HMR_2348)
   proton + nicotinamide adenine dinucleotide phosphate - reduced + (9Z)-3-oxoicosenoyl-CoA(4-) => nicotinamide adenine dinucleotide phosphate + 3(s)-hydroxy-9-cis-eicosenoyl coenzyme a  (cytosol)
   Genes: Hsd17b12

709. Very-Long-Chain (3R)-3-Hydroxyacyl Coenzyme A Dehydratase (HMR_2349)
   3(s)-hydroxy-9-cis-eicosenoyl coenzyme a => h2o + trans,cis-2,9-eicosadienoyl coenzyme a  (cytosol)
   Genes: Hacd3 or Higd2a or Hacd1 or Hacd4 or Hacd2

710. Very-Long-Chain Enoyl Coenzyme A Reductase (HMR_2350)
   proton + nicotinamide adenine dinucleotide phosphate - reduced + trans,cis-2,9-eicosadienoyl coenzyme a => nicotinamide adenine dinucleotide phosphate + 9z-eicosenoyl coenzyme a  (cytosol)
   Genes: Tecr or Tecrl

711. Long-Chain-Fatty-Acid Coenzyme A Ligase (HMR_0297)
   atp c10h12n5o13p3 + coenzyme a + 9z-eicosenoic acid <=> amp c10h12n5o7p + diphosphate + 9z-eicosenoyl coenzyme a  (cytosol)
   Genes: Acsl4 or Acsbg1 or Acsl3 or Acsbg2 or Slc27a2 or Acsl1 or Acsl6 or Acsl5

712. Palmitoyl Coenzyme A Hydrolase (HMR_0298)
   h2o + 9z-eicosenoyl coenzyme a => proton + coenzyme a + 9z-eicosenoic acid  (cytosol)
   Genes: LOC100753222 or LOC100753824 or Acot7 or Baat or LOC100756541 or Them5 or Them4 or LOC100772859 or LOC100773433 or LOC118238884

713. Very-Long-Chain 3-Oxoacyl Coenzyme A Synthase (HMR_2353)
   proton + malonyl coa c24h33n7o19p3s + 9z-eicosenoyl coenzyme a => co2 + coenzyme a + 3-oxo-11cis-docosenoyl coenzyme a  (cytosol)
   Genes: Elovl5 or Elovl1 or Elovl4 or Elovl3 or Elovl7 or LOC100763438 or Elovl2

714. Very-Long-Chain 3-Oxoacyl Coenzyme A Reductase (HMR_2354)
   proton + nicotinamide adenine dinucleotide phosphate - reduced + 3-oxo-11cis-docosenoyl coenzyme a => nicotinamide adenine dinucleotide phosphate + 3(s)-hydroxy-11cis-docosenoyl coenzyme a  (cytosol)
   Genes: Hsd17b12

715. Very-Long-Chain (3R)-3-Hydroxyacyl Coenzyme A Dehydratase (HMR_2355)
   3(s)-hydroxy-11cis-docosenoyl coenzyme a => h2o + trans,cis-2,11-docosadienoyl coenzyme a  (cytosol)
   Genes: Hacd3 or Higd2a or Hacd1 or Hacd4 or Hacd2

716. Very-Long-Chain Enoyl Coenzyme A Reductase (HMR_2356)
   proton + nicotinamide adenine dinucleotide phosphate - reduced + trans,cis-2,11-docosadienoyl coenzyme a => nicotinamide adenine dinucleotide phosphate + 11z-docosenoyl coenzyme a  (cytosol)
   Genes: Tecr or Tecrl

717. Long-Chain-Fatty-Acid Coenzyme A Ligase (HMR_0323)
   atp c10h12n5o13p3 + coenzyme a + 11z-docosenoic acid <=> amp c10h12n5o7p + diphosphate + 11z-docosenoyl coenzyme a  (cytosol)
   Genes: Acsl4 or Acsbg1 or Acsl3 or Acsbg2 or Slc27a2 or Acsl1 or Acsl6 or Acsl5

718. Palmitoyl Coenzyme A Hydrolase (HMR_0324)
   h2o + 11z-docosenoyl coenzyme a => proton + coenzyme a + 11z-docosenoic acid  (cytosol)
   Genes: LOC100753222 or LOC100753824 or Acot7 or Baat or LOC100756541 or Them5 or Them4 or LOC100772859 or LOC100773433 or LOC118238884

719. acyl-CoA thioesterase (C18:0) (RE0344C)
   h2o + stearoyl-coa (n-c18:0coa) => proton + coenzyme a + octadecanoate (n-c18:0)  (cytosol)
   Genes: Acot7 or Acot11 or Acot13 or LOC100773433

720. C180 fatty acid activation (FACOAL180i)
   atp c10h12n5o13p3 + coenzyme a + octadecanoate (n-c18:0) => amp c10h12n5o7p + diphosphate + stearoyl-coa (n-c18:0coa)  (cytosol)
   Genes: Acsl1 or Acsl3 or Acsbg1 or Acsl4 or Acsl6 or LOC100772169 or Acsbg2 or Acsl5 or LOC100773414 or Slc27a3

721. RE0565 (RE0565C), EC 2.3.1.199
   proton + stearoyl-coa (n-c18:0coa) + malonyl coa c24h33n7o19p3s => co2 + coenzyme a + 3-oxoicosanoyl-coa(4-)  (cytosol)
   Genes: Elovl4 or LOC100763438 or Elovl5 or Elovl2

722. RE0566 (RE0566C)
   proton + nicotinamide adenine dinucleotide phosphate - reduced + 3-oxoicosanoyl-coa(4-) <=> nicotinamide adenine dinucleotide phosphate + 3-hydroxyeicosanoyl-coa (4-)  (cytosol)

723. RE0567 (RE0567C)
   3-hydroxyeicosanoyl-coa (4-) <=> h2o + trans-2-icosenoyl-CoA(4-)  (cytosol)

724. RE0568 (RE0568C)
   proton + nicotinamide adenine dinucleotide phosphate - reduced + trans-2-icosenoyl-CoA(4-) <=> nicotinamide adenine dinucleotide phosphate + arachidyl coenzyme a  (cytosol)
   Genes: Rpl14

725. RE0569 (RE0569C)
   proton + arachidyl coenzyme a + malonyl coa c24h33n7o19p3s => co2 + coenzyme a + 3-oxodocosanoyl-coa(4-)  (cytosol)
   Genes: Elovl4 or LOC100763438 or Elovl5 or Elovl2

726. RE0570 (RE0570C), EC 1.1.1.330
   proton + nicotinamide adenine dinucleotide phosphate - reduced + 3-oxodocosanoyl-coa(4-) <=> nicotinamide adenine dinucleotide phosphate + 3-hydroxydocosanoyl-coa (4-)  (cytosol)

727. RE0571 (RE0571C), EC 4.2.1.134
   3-hydroxydocosanoyl-coa (4-) <=> h2o + (2e)-docosenoyl coenzyme a  (cytosol)

728. Very-Long-Chain Enoyl Coenzyme A Reductase (HMR_2210)
   proton + nicotinamide adenine dinucleotide phosphate - reduced + (2e)-docosenoyl coenzyme a => nicotinamide adenine dinucleotide phosphate + docosanoyl coenzyme a  (cytosol)
   Genes: Tecr or Tecrl

729. Very-Long-Chain 3-Oxoacyl Coenzyme A Synthase (HMR_2211)
   proton + malonyl coa c24h33n7o19p3s + docosanoyl coenzyme a => co2 + coenzyme a + 3-oxotetracosanoyl-coa  (cytosol)
   Genes: Elovl5 or Elovl1 or Elovl4 or Elovl3 or Elovl7 or LOC100763438 or Elovl2

730. RE0574 (RE0574C), EC 1.1.1.330
   proton + nicotinamide adenine dinucleotide phosphate - reduced + 3-oxotetracosanoyl-coa <=> nicotinamide adenine dinucleotide phosphate + 3-hydroxytetracosanoyl-coa  (cytosol)

731. RE0575 (RE0575C)
   3-hydroxytetracosanoyl-coa <=> h2o + (2e)-tetracosenoyl-coa  (cytosol)

732. RE0576 (RE0576C)
   proton + nicotinamide adenine dinucleotide phosphate - reduced + (2e)-tetracosenoyl-coa <=> nicotinamide adenine dinucleotide phosphate + Lignoceroyl coenzyme A  (cytosol)

733. Very-Long-Chain 3-Oxoacyl Coenzyme A Synthase (HMR_2215)
   proton + Lignoceroyl coenzyme A + malonyl coa c24h33n7o19p3s => co2 + coenzyme a + 3-oxohexacosyl coenzyme a  (cytosol)
   Genes: Elovl5 or Elovl1 or Elovl4 or Elovl3 or Elovl7 or LOC100763438 or Elovl2

734. Very-Long-Chain 3-Oxoacyl Coenzyme A Reductase (HMR_2217)
   proton + nicotinamide adenine dinucleotide phosphate - reduced + 3-oxohexacosyl coenzyme a => nicotinamide adenine dinucleotide phosphate + 3-hydroxyhexacosanoyl coenzyme a  (cytosol)
   Genes: Hsd17b12

735. Very-Long-Chain (3R)-3-Hydroxyacyl Coenzyme A Dehydratase (HMR_2218)
   3-hydroxyhexacosanoyl coenzyme a => h2o + (2e)-hexacosenoyl coenzyme a  (cytosol)
   Genes: Hacd3 or Higd2a or Hacd1 or Hacd4 or Hacd2

736. Very-Long-Chain Enoyl Coenzyme A Reductase (HMR_2219)
   proton + nicotinamide adenine dinucleotide phosphate - reduced + (2e)-hexacosenoyl coenzyme a => nicotinamide adenine dinucleotide phosphate + hexacosanoyl coa n c260coa c47h82n7o17p3s  (cytosol)
   Genes: Tecr or Tecrl

737. fatty-acid--CoA ligase (n-C26:0) (FACOAL260)
   atp c10h12n5o13p3 + coenzyme a + Hexacosanoic acid <=> amp c10h12n5o7p + diphosphate + hexacosanoyl coa n c260coa c47h82n7o17p3s  (cytosol)
   Genes: Slc27a5

738. Palmitoyl Coenzyme A Hydrolase (HMR_0342)
   h2o + hexacosanoyl coa n c260coa c47h82n7o17p3s => proton + coenzyme a + Hexacosanoic acid  (cytosol)
   Genes: LOC100753222 or LOC100753824 or Acot7 or Baat or LOC100756541 or Them5 or Them4 or LOC100772859 or LOC100773433 or LOC118238884

739. acyl-CoA thioesterase (C24:0) (RE0579C)
   h2o + Lignoceroyl coenzyme A => proton + coenzyme a + lignoceric acid  (cytosol)
   Genes: Acot7 or Acot11 or Acot13 or LOC100773433 or Acot6

740. fatty-acid--CoA ligase (FACOAL240)
   atp c10h12n5o13p3 + coenzyme a + lignoceric acid => amp c10h12n5o7p + diphosphate + Lignoceroyl coenzyme A  (cytosol)
   Genes: Acsf3 or Slc27a1 or Acsbg2 or LOC100773414 or Slc27a2 or Slc27a3 or Slc27a4 or Slc27a5 or Slc27a6

741. acyl-CoA thioesterase (C22:0) (RE0578C)
   h2o + docosanoyl coenzyme a => proton + coenzyme a + behenate, docosanoate  (cytosol)
   Genes: Acot7 or Acot11 or Acot13 or LOC100773433 or Acot6

742. acyl-CoA thioesterase (C20:0) (RE0577C)
   h2o + arachidyl coenzyme a => proton + coenzyme a + arachidic acid  (cytosol)
   Genes: Acot7 or Acot13 or LOC100773433

743. fatty-acid--CoA ligase (FACOAL200)
   atp c10h12n5o13p3 + coenzyme a + arachidic acid => amp c10h12n5o7p + diphosphate + arachidyl coenzyme a  (cytosol)
   Genes: Acsl1 or Acsl3 or Acsl4 or Acsl5 or Acsl6 or Acsbg2 or LOC100773414

744. RE3110 (RE3110C)
   proton + stearidonyl coenzyme a + malonyl coa c24h33n7o19p3s => co2 + coenzyme a + 3-oxo-eicosa-8,11,14,17-all-cis-tetraenoyl-coa  (cytosol)
   Genes: Elovl4 or LOC100763438 or Elovl5 or Elovl2

745. RE3112 (RE3112C)
   proton + nicotinamide adenine dinucleotide phosphate - reduced + 3-oxo-eicosa-8,11,14,17-all-cis-tetraenoyl-coa <=> nicotinamide adenine dinucleotide phosphate + 3(s)-hydroxy-all-cis-8,11,14,17-eicosatetraenoyl-coa  (cytosol)

746. RE3113 (RE3113C)
   3(s)-hydroxy-all-cis-8,11,14,17-eicosatetraenoyl-coa <=> h2o + eicosa-2e,8z,11z,14z,17z-pentaenoyl-coa  (cytosol)

747. RE3106 (RE3106C)
   proton + nicotinamide adenine dinucleotide phosphate - reduced + eicosa-2e,8z,11z,14z,17z-pentaenoyl-coa <=> nicotinamide adenine dinucleotide phosphate + eicosatetranoyl coenzyme a  (cytosol)

748. Palmitoyl Coenzyme A Hydrolase (HMR_0358)
   h2o + eicosatetranoyl coenzyme a => proton + coenzyme a + eicosatetranoic acid  (cytosol)
   Genes: LOC100753222 or LOC100753824 or Acot7 or Baat or LOC100756541 or Them5 or Them4 or LOC100772859 or LOC100773433 or LOC118238884

749. fatty-acid--CoA ligase (FACOAL2042)
   atp c10h12n5o13p3 + coenzyme a + eicosatetranoic acid => amp c10h12n5o7p + diphosphate + eicosatetranoyl coenzyme a  (cytosol)
   Genes: Acsl1 or Acsl3 or Acsl4 or Acsl5 or Acsl6 or Acsbg1 or Slc27a6

750. HMR 2484 (HMR_2484)
   proton + o2 + nicotinamide adenine dinucleotide phosphate - reduced + eicosatetranoyl coenzyme a => 2 h2o + nicotinamide adenine dinucleotide phosphate + timnodonyl coenzyme a  (cytosol)
   Genes: Fads2 or Fads1 or Fads3

751. Palmitoyl Coenzyme A Hydrolase (HMR_0362)
   h2o + timnodonyl coenzyme a => proton + coenzyme a + 5,8,11,14,17-eicosapentenoic acid  (cytosol)
   Genes: LOC100753222 or LOC100753824 or Acot7 or Baat or LOC100756541 or Them5 or Them4 or LOC100772859 or LOC100773433 or LOC118238884

752. fatty-acid--CoA ligase (FACOAL205)
   atp c10h12n5o13p3 + coenzyme a + 5,8,11,14,17-eicosapentenoic acid => amp c10h12n5o7p + diphosphate + timnodonyl coenzyme a  (cytosol)
   Genes: Acsl1 or Acsl3 or Acsl4 or Acsl5 or Acsl6 or Acsbg1 or Slc27a6

753. RE3120 (RE3120C)
   proton + timnodonyl coenzyme a + malonyl coa c24h33n7o19p3s => co2 + coenzyme a + 3-oxo-docosa-7,10,13,16,19-all-cis-pentaenoyl-coa  (cytosol)
   Genes: Elovl4 or LOC100763438 or Elovl5 or Elovl2

754. RE3121 (RE3121C)
   proton + nicotinamide adenine dinucleotide phosphate - reduced + 3-oxo-docosa-7,10,13,16,19-all-cis-pentaenoyl-coa <=> nicotinamide adenine dinucleotide phosphate + 3(s)-hydroxy-docosa-7,10,13,16,19-all-cis-pentaenoyl-coa  (cytosol)

755. RE3122 (RE3122C)
   3(s)-hydroxy-docosa-7,10,13,16,19-all-cis-pentaenoyl-coa <=> h2o + 2-trans-7,10,13,16,19-all-cis-docosahexaenoyl-coa  (cytosol)

756. RE3119 (RE3119C)
   proton + nicotinamide adenine dinucleotide phosphate - reduced + 2-trans-7,10,13,16,19-all-cis-docosahexaenoyl-coa <=> nicotinamide adenine dinucleotide phosphate + clupanodonyl coa  (cytosol)

757. Palmitoyl Coenzyme A Hydrolase (HMR_0366)
   h2o + clupanodonyl coa => proton + coenzyme a + clupanodonic acid  (cytosol)
   Genes: LOC100753222 or LOC100753824 or Acot7 or Baat or LOC100756541 or Them5 or Them4 or LOC100772859 or LOC100773433 or LOC118238884

758. fatty-acid--CoA ligase (FACOAL2252)
   atp c10h12n5o13p3 + coenzyme a + clupanodonic acid => amp c10h12n5o7p + diphosphate + clupanodonyl coa  (cytosol)
   Genes: Acsl1 or Acsl3 or Slc27a2 or Slc27a2 or Acsl4 or Acsl6 or LOC100772169 or Acsbg2 or Acsl5 or LOC100773414

759. Prostaglandin-Endoperoxide Synthase (HMR_2581)
   proton + 2 o2 + nicotinamide adenine dinucleotide phosphate - reduced + 5,8,11,14,17-eicosapentenoic acid => h2o + nicotinamide adenine dinucleotide phosphate + pgh3  (cytosol)
   Genes: Ptgs2 or Ptgs1 or Tbcb

760. RE3170 (RE3170C)
   proton + eicosatetranoyl coenzyme a + malonyl coa c24h33n7o19p3s => co2 + coenzyme a + 3-oxo-docosa-10,13,16,19-all-cis-tetraenoyl-coa  (cytosol)
   Genes: Elovl4 or LOC100763438 or Elovl5 or Elovl2

761. RE3171 (RE3171C)
   proton + nicotinamide adenine dinucleotide phosphate - reduced + 3-oxo-docosa-10,13,16,19-all-cis-tetraenoyl-coa <=> nicotinamide adenine dinucleotide phosphate + 3(s)-hydroxy-docosa-10,13,16,19-all-cis-tetraenoyl-coa  (cytosol)

762. RE3172 (RE3172C)
   3(s)-hydroxy-docosa-10,13,16,19-all-cis-tetraenoyl-coa <=> h2o + trans,cis,cis,cis,cis-2,10,13,16,19-docosapentaenoyl-coa  (cytosol)

763. RE3169 (RE3169C)
   proton + nicotinamide adenine dinucleotide phosphate - reduced + trans,cis,cis,cis,cis-2,10,13,16,19-docosapentaenoyl-coa <=> nicotinamide adenine dinucleotide phosphate + all-cis-10,13,16,19-docosatetraenoyl-coa  (cytosol)

764. Long-Chain-Fatty-Acid Coenzyme A Ligase (HMR_0389)
   atp c10h12n5o13p3 + coenzyme a + 10z,13z,16z,19z-docosatetraenoic acid <=> amp c10h12n5o7p + diphosphate + all-cis-10,13,16,19-docosatetraenoyl-coa  (cytosol)
   Genes: Acsl4 or Acsbg1 or Acsl3 or Acsbg2 or Slc27a2 or Acsl1 or Acsl6 or Acsl5

765. Palmitoyl Coenzyme A Hydrolase (HMR_0390)
   h2o + all-cis-10,13,16,19-docosatetraenoyl-coa => proton + coenzyme a + 10z,13z,16z,19z-docosatetraenoic acid  (cytosol)
   Genes: LOC100753222 or LOC100753824 or Acot7 or Baat or LOC100756541 or Them5 or Them4 or LOC100772859 or LOC100773433 or LOC118238884

766. RE3174 (RE3174C)
   proton + malonyl coa c24h33n7o19p3s + all-cis-10,13,16,19-docosatetraenoyl-coa => co2 + coenzyme a + 3-oxo-tetracosa-12,15,18,21-all-cis-tetraenoyl-coa  (cytosol)
   Genes: Elovl4 or LOC100763438 or Elovl5 or Elovl2

767. Very-Long-Chain 3-Oxoacyl Coenzyme A Synthase (HMR_2530)
   proton + (9Z,12Z,15Z-Octadecatrienoyl) coenzyme A + malonyl coa c24h33n7o19p3s => co2 + coenzyme a + 3-oxoeicosa-cis,cis,cis-11,14,17-trienoyl coenzyme a  (cytosol)
   Genes: Elovl5 or Elovl1 or Elovl4 or Elovl3 or Elovl7 or LOC100763438 or Elovl2

768. Very-Long-Chain 3-Oxoacyl Coenzyme A Reductase (HMR_2533)
   proton + nicotinamide adenine dinucleotide phosphate - reduced + 3-oxoeicosa-cis,cis,cis-11,14,17-trienoyl coenzyme a => nicotinamide adenine dinucleotide phosphate + (3s)-hydroxy-eicosa-cis,cis,cis-11,14,17-trienoyl coenzyme a  (cytosol)
   Genes: Hsd17b12

769. Very-Long-Chain (3R)-3-Hydroxyacyl Coenzyme A Dehydratase (HMR_2535)
   (3s)-hydroxy-eicosa-cis,cis,cis-11,14,17-trienoyl coenzyme a => h2o + trans,cis,cis,cis-2,11,14,17-eicosatetraenoyl coenzyme a  (cytosol)
   Genes: Hacd3 or Higd2a or Hacd1 or Hacd4 or Hacd2

770. Very-Long-Chain Enoyl Coenzyme A Reductase (HMR_2537)
   proton + nicotinamide adenine dinucleotide phosphate - reduced + trans,cis,cis,cis-2,11,14,17-eicosatetraenoyl coenzyme a => nicotinamide adenine dinucleotide phosphate + 11z,14z,17z-eicosatrienoyl coenzyme a  (cytosol)
   Genes: Tecr or Tecrl

771. Long-Chain-Fatty-Acid Coenzyme A Ligase (HMR_0381)
   atp c10h12n5o13p3 + coenzyme a + 11z,14z,17z-eicosatrienoic acid <=> amp c10h12n5o7p + diphosphate + 11z,14z,17z-eicosatrienoyl coenzyme a  (cytosol)
   Genes: Acsl4 or Acsbg1 or Acsl3 or Acsbg2 or Slc27a2 or Acsl1 or Acsl6 or Acsl5

772. Palmitoyl Coenzyme A Hydrolase (HMR_0382)
   h2o + 11z,14z,17z-eicosatrienoyl coenzyme a => proton + coenzyme a + 11z,14z,17z-eicosatrienoic acid  (cytosol)
   Genes: LOC100753222 or LOC100753824 or Acot7 or Baat or LOC100756541 or Them5 or Them4 or LOC100772859 or LOC100773433 or LOC118238884

773. Very-Long-Chain 3-Oxoacyl Coenzyme A Synthase (HMR_2540)
   proton + malonyl coa c24h33n7o19p3s + 11z,14z,17z-eicosatrienoyl coenzyme a => co2 + coenzyme a + 3-oxo-docosa-13,16,19-all-cis-trienoyl coenzyme a  (cytosol)
   Genes: Elovl5 or Elovl1 or Elovl4 or Elovl3 or Elovl7 or LOC100763438 or Elovl2

774. Very-Long-Chain 3-Oxoacyl Coenzyme A Reductase (HMR_2541)
   proton + nicotinamide adenine dinucleotide phosphate - reduced + 3-oxo-docosa-13,16,19-all-cis-trienoyl coenzyme a => nicotinamide adenine dinucleotide phosphate + 3(s)-hydroxy-docosa-13,16,19-all-cis-trienoyl coenzyme a  (cytosol)
   Genes: Hsd17b12

775. Very-Long-Chain (3R)-3-Hydroxyacyl Coenzyme A Dehydratase (HMR_2542)
   3(s)-hydroxy-docosa-13,16,19-all-cis-trienoyl coenzyme a => h2o + trans,cis,cis,cis-2,13,16,19-docosatetraenoyl coenzyme a  (cytosol)
   Genes: Hacd3 or Higd2a or Hacd1 or Hacd4 or Hacd2

776. Very-Long-Chain Enoyl Coenzyme A Reductase (HMR_2543)
   proton + nicotinamide adenine dinucleotide phosphate - reduced + trans,cis,cis,cis-2,13,16,19-docosatetraenoyl coenzyme a => nicotinamide adenine dinucleotide phosphate + 13z,16z,19z-docosatrienoyl coenzyme a  (cytosol)
   Genes: Tecr or Tecrl

777. Long-Chain-Fatty-Acid Coenzyme A Ligase (HMR_0385)
   atp c10h12n5o13p3 + coenzyme a + 13z,16z,19z-docosatrienoic acid <=> amp c10h12n5o7p + diphosphate + 13z,16z,19z-docosatrienoyl coenzyme a  (cytosol)
   Genes: Acsl4 or Acsbg1 or Acsl3 or Acsbg2 or Slc27a2 or Acsl1 or Acsl6 or Acsl5

778. Palmitoyl Coenzyme A Hydrolase (HMR_0386)
   h2o + 13z,16z,19z-docosatrienoyl coenzyme a => proton + coenzyme a + 13z,16z,19z-docosatrienoic acid  (cytosol)
   Genes: LOC100753222 or LOC100753824 or Acot7 or Baat or LOC100756541 or Them5 or Them4 or LOC100772859 or LOC100773433 or LOC118238884

779. acyl-coenzyme A thioesterase (n-C18:1CoA) (ACOATE1811)
   h2o + cis-vaccenoyl CoA => proton + coenzyme a + vaccenic acid  (cytosol)
   Genes: Acot7 or Acot11 or Acot13 or Acot12 or Them4

780. fatty-acid--CoA ligase (n-C18:12) (FACOAL1812)
   atp c10h12n5o13p3 + coenzyme a + vaccenic acid => amp c10h12n5o7p + diphosphate + cis-vaccenoyl CoA  (cytosol)
   Genes: Acsl1 or Acsl3 or Acsbg1 or Acsl4 or Acsl6 or LOC100772169 or Acsbg2 or Acsl5 or LOC100773414 or Slc27a3

781. Very-Long-Chain 3-Oxoacyl Coenzyme A Synthase (HMR_2342)
   proton + cis-vaccenoyl CoA + malonyl coa c24h33n7o19p3s => co2 + coenzyme a + (13Z)-3-oxoicosenoyl-CoA(4-)  (cytosol)
   Genes: Elovl5 or Elovl1 or Elovl4 or Elovl3 or Elovl7 or LOC100763438 or Elovl2

782. Very-Long-Chain 3-Oxoacyl Coenzyme A Reductase (HMR_2343)
   proton + nicotinamide adenine dinucleotide phosphate - reduced + (13Z)-3-oxoicosenoyl-CoA(4-) => nicotinamide adenine dinucleotide phosphate + 3(s)-hydroxy-13-cis-eicosenoyl coenzyme a  (cytosol)
   Genes: Hsd17b12

783. Very-Long-Chain (3R)-3-Hydroxyacyl Coenzyme A Dehydratase (HMR_2344)
   3(s)-hydroxy-13-cis-eicosenoyl coenzyme a => h2o + trans,cis-2,13-eicosadienoyl coenzyme a  (cytosol)
   Genes: Hacd3 or Higd2a or Hacd1 or Hacd4 or Hacd2

784. Very-Long-Chain Enoyl Coenzyme A Reductase (HMR_2345)
   proton + nicotinamide adenine dinucleotide phosphate - reduced + trans,cis-2,13-eicosadienoyl coenzyme a => nicotinamide adenine dinucleotide phosphate + 13z-eicosenoyl coenzyme a  (cytosol)
   Genes: Tecr or Tecrl

785. Long-Chain-Fatty-Acid Coenzyme A Ligase (HMR_0289)
   atp c10h12n5o13p3 + coenzyme a + 13z-eicosenoic acid <=> amp c10h12n5o7p + diphosphate + 13z-eicosenoyl coenzyme a  (cytosol)
   Genes: Acsl4 or Acsbg1 or Acsl3 or Acsbg2 or Slc27a2 or Acsl1 or Acsl6 or Acsl5

786. Palmitoyl Coenzyme A Hydrolase (HMR_0290)
   h2o + 13z-eicosenoyl coenzyme a => proton + coenzyme a + 13z-eicosenoic acid  (cytosol)
   Genes: LOC100753222 or LOC100753824 or Acot7 or Baat or LOC100756541 or Them5 or Them4 or LOC100772859 or LOC100773433 or LOC118238884

787. Fatty-Acyl Coenzyme A Synthase (N-C16:0CoA) (FAS160COA), EC 2.3.1.86
   3 proton + 2 nicotinamide adenine dinucleotide phosphate - reduced + malonyl coa c24h33n7o19p3s + tetradecanoyl-coa (n-c14:0coa) => h2o + co2 + 2 nicotinamide adenine dinucleotide phosphate + coenzyme a + palmitoyl-coa (n-c16:0coa)  (cytosol)
   Genes: Fasn or ((Fasn and LOC100763438) and Elovl5 and Elovl2)

788. acyl-CoA thioesterase (C16:0) (ACOATE160)
   h2o + palmitoyl-coa (n-c16:0coa) => proton + coenzyme a + hexadecanoate (n-c16:0)  (cytosol)
   Genes: Acot7 or Acot11 or Acot13 or Acot12 or Them4

789. C160 fatty acid activation (FACOAL160i)
   atp c10h12n5o13p3 + coenzyme a + hexadecanoate (n-c16:0) => amp c10h12n5o7p + diphosphate + palmitoyl-coa (n-c16:0coa)  (cytosol)
   Genes: Acsl1 or Acsl3 or Acsbg1 or Acsl4 or Acsl6 or LOC100772169 or Acsbg2 or Acsl5 or LOC100773414 or Slc27a3

790. Fatty-Acyl Coenzyme A Synthase (N-C18:0CoA) (FAS180COA), EC 2.3.1.86
   3 proton + 2 nicotinamide adenine dinucleotide phosphate - reduced + palmitoyl-coa (n-c16:0coa) + malonyl coa c24h33n7o19p3s => h2o + co2 + 2 nicotinamide adenine dinucleotide phosphate + coenzyme a + stearoyl-coa (n-c18:0coa)  (cytosol)
   Genes: Fasn or ((Fasn and LOC100763438) and Elovl5 and Elovl2)

791. GapFill-R07758
   proton + palmitoyl-coa (n-c16:0coa) + malonyl coa c24h33n7o19p3s <=> co2 + coenzyme a + 3-oxooctadecanoyl-coa(4-)  (cytosol)
   Genes: LOC100763438 or Elovl1 or Elovl7

792. Very-Long-Chain 3-Oxoacyl Coenzyme A Synthase (HMR_2190)
   proton + palmitoyl-coa (n-c16:0coa) + malonyl coa c24h33n7o19p3s => co2 + coenzyme a + 3-oxooctadecanoyl-coa(4-)  (cytosol)
   Genes: Elovl5 or Elovl1 or Elovl4 or Elovl3 or Elovl7 or LOC100763438 or Elovl2